A KEGG organism pathway
Organism: Riemerella anatipestifer RA-GD (Prokaryotes > Bacteria > Bacteroidota > Riemerella)
Projected from a reference pathway through KEGG orthologs, so not all of it need apply to this organism.

[Reaction sequence 1]
1. Phosphoenolpyruvate + CO2 => Oxaloacetate. Orthophosphate + Oxaloacetate <=> H2O + Phosphoenolpyruvate + CO2 (R00345, EC 4.1.1.31). Catalysed by phosphoenolpyruvate carboxylase: RIA_1953.
2. Oxaloacetate => (S)-Malate. (S)-Malate + NAD+ <=> Oxaloacetate + NADH + H+ (R00342, EC 1.1.1.37). Catalysed by malate dehydrogenase: RIA_1625.

[Reaction sequence 2 (genes listed for only part of it)]
1. CO2 + D-Ribulose 1,5-bisphosphate => 3-Phospho-D-glycerate. Reaction R00024. No gene is listed for this step.
2. 3-Phospho-D-glycerate => 3-Phospho-D-glyceroyl phosphate. ATP + 3-Phospho-D-glycerate <=> ADP + 3-Phospho-D-glyceroyl phosphate (R01512, EC 2.7.2.3). Catalysed by phosphoglycerate kinase: RIA_1132.
3. 3-Phospho-D-glyceroyl phosphate => D-Glyceraldehyde 3-phosphate. D-Glyceraldehyde 3-phosphate + Orthophosphate + NAD+ <=> 3-Phospho-D-glyceroyl phosphate + NADH + H+ (R01061, EC 1.2.1.12). Catalysed by glyceraldehyde 3-phosphate dehydrogenase (phosphorylating): RIA_1659.
4. D-Glyceraldehyde 3-phosphate <=> Glycerone phosphate (R01015, EC 5.3.1.1). Catalysed by triosephosphate isomerase (TIM): RIA_2020.
5. D-Glyceraldehyde 3-phosphate + Glycerone phosphate => D-Fructose 1,6-bisphosphate. D-Fructose 1,6-bisphosphate <=> Glycerone phosphate + D-Glyceraldehyde 3-phosphate (R01068, EC 4.1.2.13). Catalysed by fructose-bisphosphate aldolase, class II: RIA_1311.
6. D-Fructose 1,6-bisphosphate => D-Fructose 6-phosphate. D-Fructose 1,6-bisphosphate + H2O <=> D-Fructose 6-phosphate + Orthophosphate (R00762, EC 3.1.3.11). Catalysed by fructose-1,6-bisphosphatase I: RIA_1635.
7. D-Fructose 6-phosphate + D-Glyceraldehyde 3-phosphate <=> D-Erythrose 4-phosphate + D-Xylulose 5-phosphate (R01067, EC 2.2.1.1). Catalysed by transketolase: RIA_1909, RIA_1919.
8. D-Erythrose 4-phosphate + Glycerone phosphate => Sedoheptulose 1,7-bisphosphate. Sedoheptulose 1,7-bisphosphate <=> Glycerone phosphate + D-Erythrose 4-phosphate (R01829, EC 4.1.2.13). Catalysed by fructose-bisphosphate aldolase, class II: RIA_1311.
9. From the product of step 7: D-Erythrose 4-phosphate + D-Fructose 6-phosphate => Sedoheptulose 7-phosphate + D-Glyceraldehyde 3-phosphate. Sedoheptulose 7-phosphate + D-Glyceraldehyde 3-phosphate <=> D-Erythrose 4-phosphate + D-Fructose 6-phosphate (R08575, EC 2.2.1.2). Catalysed by transaldolase: RIA_0085.
10. From the product of step 8: Sedoheptulose 1,7-bisphosphate => Sedoheptulose 7-phosphate. Reaction R01845. No gene is listed for this step.
11. Sedoheptulose 7-phosphate + D-Glyceraldehyde 3-phosphate <=> D-Ribose 5-phosphate + D-Xylulose 5-phosphate (R01641, EC 2.2.1.1). Catalysed by transketolase: RIA_1909, RIA_1919.
12. D-Ribose 5-phosphate <=> D-Ribulose 5-phosphate (R01056, EC 5.3.1.6). Catalysed by ribose 5-phosphate isomerase B: rpiB (RIA_1056).
13. From the product of step 11: D-Xylulose 5-phosphate => D-Ribulose 5-phosphate. D-Ribulose 5-phosphate <=> D-Xylulose 5-phosphate (R01529, EC 5.1.3.1). Catalysed by ribulose-phosphate 3-epimerase: RIA_1573.
14. D-Ribulose 5-phosphate => D-Ribulose 1,5-bisphosphate. Reaction R01523. No gene is listed for this step.

[Further reactions]
Oxaloacetate => Phosphoenolpyruvate. ATP + Oxaloacetate <=> ADP + Phosphoenolpyruvate + CO2 (R00341, EC 4.1.1.49). Catalysed by phosphoenolpyruvate carboxykinase (ATP): RIA_1121.
(S)-Malate <=> Pyruvate + CO2. (S)-Malate + NADP+ <=> Pyruvate + CO2 + NADPH + H+ (R00216, EC 1.1.1.40). Catalysed by malate dehydrogenase (oxaloacetate-decarboxylating)(NADP+): RIA_0738.

Name of this pathway: Carbon fixation in photosynthetic organisms - Riemerella anatipestifer RA-GD
KEGG pathway rar00710
Class: Metabolism > Energy metabolism

[Modules complete in this genome]
CAM (Crassulacean acid metabolism), dark (M00168)
